One subsystem of AGORA2 Citrobacter freundii GTC 09629, a genome-scale metabolic model of Citrobacter freundii GTC 09629, version 2.01: 15 reactions and 42 genes.

1. 2-Hydroxy-3-oxoadipate glyoxylate-lyase (carboxylating)
   2-Hydroxy-3-oxoadipate + Carbon dioxide ⇌ 2-Oxoglutarate + glyoxylate + proton  (cytosol)
   Genes: WP_003027675.1 or H922_RS11830

2. Glyoxylate Oxidase
   glyoxylate + Water + Nicotinamide adenine dinucleotide → 2 proton + Nicotinamide adenine dinucleotide - reduced + oxalate(2-)  (cytosol)
   Genes: WP_003030206.1 or gapA [WP_003030697.1] or WP_003020331.1 or JMV71_RS06625 [WP_003038014.1] or WP_003024198.1
   MetaNetX MNXR100304

3. Glyoxylate synthase, reversible, EC 2.3.3.9
   Coenzyme A + proton + L-malate ⇌ Acetyl-CoA + glyoxylate + Water  (cytosol)
   Genes: 1297584.3.3488_44.peg
   MetaNetX MNXR3388

4. Formate Dehydrogenase, EC 1.2.1.2
   Formate + Nicotinamide adenine dinucleotide → Carbon dioxide + Nicotinamide adenine dinucleotide - reduced  (cytosol)
   Genes: (H922_RS21445 or H922_RS21060) or (H922_RS21430 or H922_RS21435) or H922_RS21440 or H922_RS15605 or (H922_RS11060 or H922_RS11055 or H922_RS0123740) or H922_RS11070 or (H922_RS21065 or H922_RS11065) or H922_RS11050
   Rhea 15988; KEGG R00519; MetaNetX MNXR99475

5. Glycolaldehyde Dehydrogenase, EC 1.2.1.21
   glycolaldehyde + Water + Nicotinamide adenine dinucleotide → glycolate + 2 proton + Nicotinamide adenine dinucleotide - reduced  (cytosol)
   Genes: H922_RS21030
   Rhea 20004; KEGG R01333; MetaNetX MNXR100060

6. Glycoaldehyde:CO2 ligase, EC 4.1.1.40
   Carbon dioxide + glycolaldehyde → proton + 3-hydroxypyruvate  (cytosol)
   Genes: H922_RS20890 or JMV71_RS22475 [WP_003028825.1] or H922_RS10765 or H922_RS09505
   MetaNetX MNXR3013

7. lacaldehyde reductase (S-propane-1,2-diol forming), EC 1.1.1.77
   proton + (S)-lactaldehyde + Nicotinamide adenine dinucleotide - reduced ⇌ (S)-propane-1,2-diol + Nicotinamide adenine dinucleotide  (cytosol)
   Genes: (WP_003034064.1 or H922_RS04675 or WP_003028729.1) or (WP_003028729.1 or H922_RS04675 or WP_003034064.1)
   Rhea 15936; KEGG R02258; MetaNetX MNXR95714

8. Phosphoglycolate Phosphatase, EC 3.1.3.18
   2-phosphonatoglycolate(3-) + Water → glycolate + hydrogenphosphate  (cytosol)
   Genes: WP_003023562.1 or H922_RS17025
   MetaNetX MNXR4193

9. (R,R)-tartrate carboxy-lyase (D-glycerate-forming), irreversible
   proton + L-tartrate → Carbon dioxide + D-glycerate  (cytosol)
   Genes: H922_RS20025 and H922_RS20025

10. Glycerate Kinase, EC 2.7.1.165, 2.7.1.31
   ATP + D-glycerate → D-Glycerate 2-phosphate + ADP + proton  (cytosol)
   Genes: H922_RS00080 or pdxY [WP_003029165.1] or WP_003031569.1 or H922_RS06700 or H922_RS10335
   KEGG R08572; MetaNetX MNXR100329

11. tartronate semialdehyde reductase, NADP, EC 1.1.1.60
   2-Hydroxy-3-oxopropanoate + proton + Nicotinamide adenine dinucleotide phosphate - reduced ⇌ D-glycerate + Nicotinamide adenine dinucleotide phosphate  (cytosol)
   Genes: (WP_003024889.1 or H922_RS14895) or (WP_003024889.1 or H922_RS14895)
   MetaNetX MNXR6034

12. L(+)-tartrate dehydratase, EC 4.2.1.32
   L-tartrate → Water + Oxaloacetate  (cytosol)
   Genes: H922_RS15265 or H922_RS15270
   MetaNetX MNXR8544

13. tartrate dehydrogenase, EC 1.1.1.93
   Nicotinamide adenine dinucleotide + L-tartrate ⇌ proton + Nicotinamide adenine dinucleotide - reduced + Oxaloglycolate  (cytosol)
   Genes: (H922_RS20025 and H922_RS20025) or (H922_RS20025 or WP_003020962.1)
   MetaNetX MNXR93883

14. meso-Tartaric acid:NAD+ oxidoreductase, EC 1.1.1.93
   Nicotinamide adenine dinucleotide + meso-Tartrate ⇌ proton + Nicotinamide adenine dinucleotide - reduced + Oxaloglycolate  (cytosol)
   Genes: (H922_RS20025 and H922_RS20025) or (WP_003020962.1 or H922_RS20025)
   MetaNetX MNXR7120

15. tartronate semialdehyde reductase irreversible
   2-Hydroxy-3-oxopropanoate + proton + Nicotinamide adenine dinucleotide - reduced → D-glycerate + Nicotinamide adenine dinucleotide  (cytosol)
   Genes: (H922_RS14895 or WP_003024889.1) or (WP_003024889.1 or H922_RS14895)

Genes: WP_003027675.1, H922_RS11830, H922_RS21445, H922_RS21060, H922_RS21430, H922_RS21435, H922_RS21440, H922_RS15605, H922_RS11060, H922_RS11055, H922_RS0123740, H922_RS11070, H922_RS21065, H922_RS11065, H922_RS11050, H922_RS21030, H922_RS20890, JMV71_RS22475, H922_RS10765, H922_RS09505, WP_003030206.1, gapA, WP_003020331.1, JMV71_RS06625, WP_003024198.1, 1297584.3.3488_44.peg, H922_RS00080, pdxY, WP_003031569.1, H922_RS06700, H922_RS10335, WP_003034064.1, H922_RS04675, WP_003028729.1, WP_003023562.1, H922_RS17025, H922_RS20025, H922_RS15265, H922_RS15270, WP_003020962.1, H922_RS14895, WP_003024889.1

Subsystem: Glyoxylate and dicarboxylate metabolism